Drug metabolism - other enzymes in Vibrio cholerae serotype O1 (strain ATCC 39541 / Ogawa 395 / O395)
Subsystem of Path2Models BMID000000142214, a genome-scale metabolic model of Vibrio cholerae serotype O1 (strain ATCC 39541 / Ogawa 395 / O395). It holds 1 reaction and 1 gene.
The model assigns no subsystems; reactions are grouped by the KEGG pathway of their KEGG reaction, so a group may be only a fragment of its pathway. Arrows are two-way because the pipeline did not curate directions.

1. S-Adenosyl-L-methionine:thiopurine S-methyltransferase (MNXR7696_i), EC 2.1.1.67
   H(+) + 6-methylthiopurine + S-adenosyl-L-homocysteine <-> purine-6-thiol + S-adenosyl-L-methionine  (intracellular)
   Genes: MetaCyc_GI4W_939_MONOMER